bin49.fa_assembly.RAST.mdl (vicru93/Community-scale-metabolic-modelling-in-AD): Pyrimidine metabolism
Organism: an organism or community that the file does not name
43 reactions and 68 genes.
The model file names no subsystems; reactions are grouped by the subsystem or pathway that their identifiers have in BiGG, VMH, KEGG or MetaCyc, so a group may be only a fragment of its pathway.

1. ATP:CMP phosphotransferase (rxn00364_c0), EC 2.7.4.14, 2.7.4.25
   ATP + CMP + H+ ⇌ ADP + CDP  (cytosol)
   Genes: bin49.fa_assembly.RAST.CDS.1199_mRNA and bin49.fa_assembly.RAST.CDS.1199

2. ATP:dCMP phosphotransferase (rxn01219_c0), EC 2.7.4.14, 2.7.4.25
   ATP + H+ + dCMP ⇌ ADP + dCDP  (cytosol)
   Genes: bin49.fa_assembly.RAST.CDS.1199_mRNA and bin49.fa_assembly.RAST.CDS.1199

3. dCTP:cytidine 5'-phosphotransferase (rxn01705_c0), EC 2.7.1.48
   dCTP + Cytidine ⇌ CMP + H+ + dCDP  (cytosol)
   Genes: bin49.fa_assembly.RAST.CDS.1392_mRNA and bin49.fa_assembly.RAST.CDS.1392 and bin49.fa_assembly.RAST.CDS.2543_mRNA and bin49.fa_assembly.RAST.CDS.2543

4. dCTP:uridine 5'-phosphotransferase (rxn01674_c0), EC 2.7.1.48
   Uridine + dCTP ⇌ H+ + UMP + dCDP  (cytosol)
   Genes: bin49.fa_assembly.RAST.CDS.1392_mRNA and bin49.fa_assembly.RAST.CDS.1392 and bin49.fa_assembly.RAST.CDS.2543_mRNA and bin49.fa_assembly.RAST.CDS.2543

5. dATP:uridine 5'-phosphotransferase (rxn01129_c0), EC 2.7.1.48
   dATP + Uridine ⇌ H+ + UMP + dADP  (cytosol)
   Genes: bin49.fa_assembly.RAST.CDS.1392_mRNA and bin49.fa_assembly.RAST.CDS.1392 and bin49.fa_assembly.RAST.CDS.2543_mRNA and bin49.fa_assembly.RAST.CDS.2543

6. Uridine 5'-monophosphate phosphohydrolase (rxn00708_c0), EC 3.1.3.5
   H2O + UMP → Phosphate + Uridine  (cytosol)
   Genes: bin49.fa_assembly.RAST.CDS.1837 and bin49.fa_assembly.RAST.CDS.1837_mRNA

7. dTTP:uridine 5'-phosphotransferase (rxn01516_c0), EC 2.7.1.48
   Uridine + TTP → H+ + UMP + dTDP  (cytosol)
   Genes: bin49.fa_assembly.RAST.CDS.1392_mRNA and bin49.fa_assembly.RAST.CDS.1392 and bin49.fa_assembly.RAST.CDS.2543_mRNA and bin49.fa_assembly.RAST.CDS.2543

8. dGTP:uridine 5'-phosphotransferase (rxn01370_c0), EC 2.7.1.48
   dGTP + Uridine ⇌ H+ + UMP + dGDP  (cytosol)
   Genes: bin49.fa_assembly.RAST.CDS.1392_mRNA and bin49.fa_assembly.RAST.CDS.1392 and bin49.fa_assembly.RAST.CDS.2543_mRNA and bin49.fa_assembly.RAST.CDS.2543

9. ATP:UMP phosphotransferase (rxn00119_c0), EC 2.7.4.14, 2.7.4.22, 2.7.4.4
   ATP + H+ + UMP ⇌ ADP + UDP  (cytosol)
   Genes: bin49.fa_assembly.RAST.CDS.262

10. dUTP:uridine 5'-phosphotransferase (rxn01679_c0), EC 2.7.1.48
   Uridine + dUTP ⇌ H+ + UMP + dUDP  (cytosol)
   Genes: bin49.fa_assembly.RAST.CDS.1392_mRNA and bin49.fa_assembly.RAST.CDS.1392 and bin49.fa_assembly.RAST.CDS.2543_mRNA and bin49.fa_assembly.RAST.CDS.2543

11. dUTP:cytidine 5'-phosphotransferase (rxn01706_c0), EC 2.7.1.48
   dUTP + Cytidine ⇌ CMP + H+ + dUDP  (cytosol)
   Genes: bin49.fa_assembly.RAST.CDS.1392_mRNA and bin49.fa_assembly.RAST.CDS.1392 and bin49.fa_assembly.RAST.CDS.2543_mRNA and bin49.fa_assembly.RAST.CDS.2543

12. ATP:dUMP phosphotransferase (rxn01517_c0), EC 2.7.4.9, 2.7.4.4
   ATP + H+ + dUMP ⇌ ADP + dUDP  (cytosol)
   Genes: bin49.fa_assembly.RAST.CDS.7 and bin49.fa_assembly.RAST.CDS.7_mRNA

13. dGTP:cytidine 5'-phosphotransferase (rxn01510_c0), EC 2.7.1.48
   dGTP + Cytidine ⇌ CMP + H+ + dGDP  (cytosol)
   Genes: bin49.fa_assembly.RAST.CDS.1392_mRNA and bin49.fa_assembly.RAST.CDS.1392 and bin49.fa_assembly.RAST.CDS.2543_mRNA and bin49.fa_assembly.RAST.CDS.2543

14. ATP:dTMP phosphotransferase (rxn01513_c0), EC 2.7.4.13, 2.7.4.9, 2.7.4.12
   ATP + H+ + dTMP ⇌ ADP + dTDP  (cytosol)
   Genes: bin49.fa_assembly.RAST.CDS.7 and bin49.fa_assembly.RAST.CDS.7_mRNA

15. ATP:dTDP phosphotransferase (rxn01512_c0), EC 2.7.4.6
   ATP + dTDP → ADP + TTP  (cytosol)

16. dTTP:cytidine 5'-phosphotransferase (rxn01515_c0), EC 2.7.1.48
   TTP + Cytidine → CMP + H+ + dTDP  (cytosol)
   Genes: bin49.fa_assembly.RAST.CDS.1392_mRNA and bin49.fa_assembly.RAST.CDS.1392 and bin49.fa_assembly.RAST.CDS.2543_mRNA and bin49.fa_assembly.RAST.CDS.2543

17. UTP:uridine 5'-phosphotransferase (rxn00712_c0), EC 2.7.1.48
   UTP + Uridine → UDP + H+ + UMP  (cytosol)
   Genes: bin49.fa_assembly.RAST.CDS.1392_mRNA and bin49.fa_assembly.RAST.CDS.1392 and bin49.fa_assembly.RAST.CDS.2543_mRNA and bin49.fa_assembly.RAST.CDS.2543

18. Uridine:phosphate alpha-D-ribosyltransferase (rxn01366_c0), EC 2.4.2.3, 2.4.2.2
   Phosphate + Uridine ⇌ Uracil + Ribose 1-phosphate  (cytosol)
   Genes: bin49.fa_assembly.RAST.CDS.1797 and bin49.fa_assembly.RAST.CDS.1797_mRNA

19. UMP:diphosphate phospho-alpha-D-ribosyltransferase (rxn00711_c0), EC 2.4.2.9
   Uracil + PRPP → PPi + H+ + UMP  (cytosol)
   Genes: bin49.fa_assembly.RAST.CDS.1509_mRNA and bin49.fa_assembly.RAST.CDS.1509

20. deoxyuridine:orthophosphate 2-deoxy-D-ribosyltransferase (rxn01799_c0), EC 2.4.2.3, 2.4.2.23, 2.4.2.1, 2.4.2.4
   Phosphate + Deoxyuridine ⇌ Uracil + deoxyribose-1-phosphate  (cytosol)
   Genes: bin49.fa_assembly.RAST.CDS.1797 and bin49.fa_assembly.RAST.CDS.1797_mRNA

21. thymidine:phosphate deoxy-alpha-D-ribosyltransferase (rxn01146_c0), EC 2.4.2.2, 2.4.2.4
   Phosphate + Thymidine ⇌ Thymine + deoxyribose-1-phosphate  (cytosol)
   Genes: bin49.fa_assembly.RAST.CDS.1797 and bin49.fa_assembly.RAST.CDS.1797_mRNA

22. Cytidine:orthophosphate alpha-D-ribosyltransferase (rxn01648_c0), EC 2.4.2.2
   Phosphate + Cytidine ⇌ Cytosine + Ribose 1-phosphate  (cytosol)
   Genes: bin49.fa_assembly.RAST.CDS.1797 and bin49.fa_assembly.RAST.CDS.1797_mRNA

23. dATP:cytidine 5'-phosphotransferase (rxn01128_c0), EC 2.7.1.48
   dATP + Cytidine ⇌ CMP + H+ + dADP  (cytosol)
   Genes: bin49.fa_assembly.RAST.CDS.1392_mRNA and bin49.fa_assembly.RAST.CDS.1392 and bin49.fa_assembly.RAST.CDS.2543_mRNA and bin49.fa_assembly.RAST.CDS.2543

24. 2'-Deoxycytidine 5'-monophosphate phosphohydrolase (rxn01218_c0), EC 3.1.3.-, 3.1.3.5
   H2O + dCMP → Phosphate + Deoxycytidine  (cytosol)
   Genes: bin49.fa_assembly.RAST.CDS.1837 and bin49.fa_assembly.RAST.CDS.1837_mRNA

25. Deoxycytidine aminohydrolase (rxn01800_c0), EC 3.5.4.5, 3.5.4.14
   H2O + H+ + Deoxycytidine → NH3 + Deoxyuridine  (cytosol)
   Genes: bin49.fa_assembly.RAST.CDS.2057_mRNA and bin49.fa_assembly.RAST.CDS.1299 and bin49.fa_assembly.RAST.CDS.1299_mRNA and bin49.fa_assembly.RAST.CDS.2057

26. dCMP aminohydrolase (rxn01217_c0), EC 3.5.4.12
   H2O + H+ + dCMP → NH3 + dUMP  (cytosol)
   Genes: bin49.fa_assembly.RAST.CDS.958 and bin49.fa_assembly.RAST.CDS.2705 and bin49.fa_assembly.RAST.CDS.958_mRNA

27. 2'-Deoxyuridine 5'-monophosphate phosphohydrolase (rxn01521_c0), EC 3.1.3.5
   H2O + dUMP → Phosphate + Deoxyuridine  (cytosol)
   Genes: bin49.fa_assembly.RAST.CDS.1837 and bin49.fa_assembly.RAST.CDS.1837_mRNA

28. 5,10-Methylenetetrahydrofolate:dUMP C-methyltransferase (rxn01520_c0), EC 2.1.1.45
   5-10-Methylenetetrahydrofolate + dUMP → dTMP + Dihydrofolate  (cytosol)
   Genes: bin49.fa_assembly.RAST.CDS.159_mRNA and bin49.fa_assembly.RAST.CDS.159

29. Thymidylate 5'-phosphohydrolase (rxn01145_c0), EC 3.1.3.35, 3.1.3.5
   H2O + dTMP → Phosphate + Thymidine  (cytosol)
   Genes: bin49.fa_assembly.RAST.CDS.1837 and bin49.fa_assembly.RAST.CDS.1837_mRNA

30. RXN-8850 (rxn37797_c0), EC 2.1.1.148
   NADPH + H+ + 5-10-Methylenetetrahydrofolate + dUMP ⇌ NADP + Tetrahydrofolate + dTMP  (cytosol)
   Genes: bin49.fa_assembly.RAST.CDS.76_mRNA and bin49.fa_assembly.RAST.CDS.76

31. (S)-Dihydroorotate amidohydrolase (rxn01465_c0), EC 3.5.2.3
   H2O + S-Dihydroorotate ⇌ H+ + N-Carbamoyl-L-aspartate  (cytosol)
   Genes: bin49.fa_assembly.RAST.CDS.831_mRNA and bin49.fa_assembly.RAST.CDS.831

32. Cytidine-5'-monophosphate phosphohydrolase (rxn00363_c0), EC 3.1.3.91, 3.1.3.5
   H2O + CMP → Phosphate + Cytidine  (cytosol)
   Genes: bin49.fa_assembly.RAST.CDS.1837 and bin49.fa_assembly.RAST.CDS.1837_mRNA

33. Cytidine aminohydrolase (rxn01368_c0), EC 3.5.4.5
   H2O + H+ + Cytidine → NH3 + Uridine  (cytosol)
   Genes: bin49.fa_assembly.RAST.CDS.2057_mRNA and bin49.fa_assembly.RAST.CDS.1299 and bin49.fa_assembly.RAST.CDS.1299_mRNA and bin49.fa_assembly.RAST.CDS.2057

34. hydrogen-carbonate:L-glutamine amido-ligase (ADP-forming, carbamate-phosphorylating) (rxn00414_c0), EC 6.3.5.5
   H2O + 2 ATP + L-Glutamine + H2CO3 → 2 ADP + Phosphate + L-Glutamate + 2 H+ + Carbamoylphosphate  (cytosol)
   Genes: bin49.fa_assembly.RAST.CDS.2357 and bin49.fa_assembly.RAST.CDS.2612 and bin49.fa_assembly.RAST.CDS.2358 and bin49.fa_assembly.RAST.CDS.1203_mRNA and bin49.fa_assembly.RAST.CDS.2358_mRNA and bin49.fa_assembly.RAST.CDS.567 and bin49.fa_assembly.RAST.CDS.2357_mRNA and bin49.fa_assembly.RAST.CDS.2611 and bin49.fa_assembly.RAST.CDS.2611_mRNA and bin49.fa_assembly.RAST.CDS.2612_mRNA and bin49.fa_assembly.RAST.CDS.567_mRNA and bin49.fa_assembly.RAST.CDS.1204_mRNA and bin49.fa_assembly.RAST.CDS.1567_mRNA and bin49.fa_assembly.RAST.CDS.1204 and bin49.fa_assembly.RAST.CDS.1203 and bin49.fa_assembly.RAST.CDS.1567

35. Carbamoyl-phosphate:L-aspartate carbamoyltransferase (rxn01018_c0), EC 2.1.3.2
   L-Aspartate + Carbamoylphosphate → Phosphate + H+ + N-Carbamoyl-L-aspartate  (cytosol)
   Genes: bin49.fa_assembly.RAST.CDS.672 and bin49.fa_assembly.RAST.CDS.672_mRNA

36. (S)-dihydroorotate:NAD+ oxidoreductase (rxn01361_c0), EC 1.3.1.14, 1.3.3.2
   NAD + S-Dihydroorotate ⇌ NADH + H+ + Orotate  (cytosol)
   Genes: (bin49.fa_assembly.RAST.CDS.1501_mRNA and bin49.fa_assembly.RAST.CDS.1501 and bin49.fa_assembly.RAST.CDS.2101_mRNA and bin49.fa_assembly.RAST.CDS.2101) or (bin49.fa_assembly.RAST.CDS.2100 and bin49.fa_assembly.RAST.CDS.1500_mRNA and bin49.fa_assembly.RAST.CDS.2100_mRNA and bin49.fa_assembly.RAST.CDS.1500)

37. Orotidine-5'-phosphate:diphosphate phospho-alpha-D-ribosyl-transferase (rxn01362_c0), EC 2.4.2.10
   PRPP + Orotate → PPi + H+ + Orotidylic acid  (cytosol)
   Genes: bin49.fa_assembly.RAST.CDS.1498 and bin49.fa_assembly.RAST.CDS.2410 and bin49.fa_assembly.RAST.CDS.1498_mRNA and bin49.fa_assembly.RAST.CDS.2410_mRNA

38. orotidine-5'-phosphate carboxy-lyase (UMP-forming) (rxn00710_c0), EC 4.1.1.23
   H+ + Orotidylic acid → CO2 + UMP  (cytosol)
   Genes: bin49.fa_assembly.RAST.CDS.2385 and bin49.fa_assembly.RAST.CDS.1499_mRNA and bin49.fa_assembly.RAST.CDS.2385_mRNA and bin49.fa_assembly.RAST.CDS.1499

39. ATP:UDP phosphotransferase (rxn00117_c0), EC 2.7.4.6
   ATP + UDP → ADP + UTP  (cytosol)

40. UTP:L-glutamine amido-ligase (ADP-forming) (rxn00412_c0), EC 6.3.4.2
   H2O + ATP + L-Glutamine + UTP → ADP + Phosphate + L-Glutamate + CTP + 2 H+  (cytosol)
   Genes: bin49.fa_assembly.RAST.CDS.2420_mRNA and bin49.fa_assembly.RAST.CDS.2420

41. 2'-Deoxyuridine 5'-triphosphate:oxydized-thioredoxin 2'-oxidoreductase (rxn05235_c0), EC 1.17.4.2
   CTP + trdrd → H2O + dCTP + trdox  (cytosol)
   Genes: bin49.fa_assembly.RAST.CDS.369 and bin49.fa_assembly.RAST.CDS.1595 and bin49.fa_assembly.RAST.CDS.369_mRNA and bin49.fa_assembly.RAST.CDS.1595_mRNA

42. 2'-Deoxyuridine 5'-triphosphate:oxydized-thioredoxin 2'-oxidoreductase (rxn05236_c0), EC 1.17.4.2
   UTP + trdrd → H2O + dUTP + trdox  (cytosol)
   Genes: bin49.fa_assembly.RAST.CDS.369 and bin49.fa_assembly.RAST.CDS.1595 and bin49.fa_assembly.RAST.CDS.369_mRNA and bin49.fa_assembly.RAST.CDS.1595_mRNA

43. UTP:ammonia ligase(ADP-forming) (rxn00410_c0), EC 6.3.4.2
   ATP + NH3 + UTP → ADP + Phosphate + CTP + 2 H+  (cytosol)
   Genes: bin49.fa_assembly.RAST.CDS.2420_mRNA and bin49.fa_assembly.RAST.CDS.2420

Genes: bin49.fa_assembly.RAST.CDS.1199_mRNA, bin49.fa_assembly.RAST.CDS.1199, bin49.fa_assembly.RAST.CDS.1392_mRNA, bin49.fa_assembly.RAST.CDS.1392, bin49.fa_assembly.RAST.CDS.2543_mRNA, bin49.fa_assembly.RAST.CDS.2543, bin49.fa_assembly.RAST.CDS.1837, bin49.fa_assembly.RAST.CDS.1837_mRNA, bin49.fa_assembly.RAST.CDS.369, bin49.fa_assembly.RAST.CDS.1595, bin49.fa_assembly.RAST.CDS.369_mRNA, bin49.fa_assembly.RAST.CDS.1595_mRNA, bin49.fa_assembly.RAST.CDS.2385, bin49.fa_assembly.RAST.CDS.1499_mRNA, bin49.fa_assembly.RAST.CDS.2385_mRNA, bin49.fa_assembly.RAST.CDS.1499, bin49.fa_assembly.RAST.CDS.958, bin49.fa_assembly.RAST.CDS.2705, bin49.fa_assembly.RAST.CDS.958_mRNA, bin49.fa_assembly.RAST.CDS.1498, bin49.fa_assembly.RAST.CDS.2410, bin49.fa_assembly.RAST.CDS.1498_mRNA, bin49.fa_assembly.RAST.CDS.2410_mRNA, bin49.fa_assembly.RAST.CDS.831_mRNA, bin49.fa_assembly.RAST.CDS.831, bin49.fa_assembly.RAST.CDS.1797, bin49.fa_assembly.RAST.CDS.1797_mRNA, bin49.fa_assembly.RAST.CDS.1509_mRNA, bin49.fa_assembly.RAST.CDS.1509, bin49.fa_assembly.RAST.CDS.2420_mRNA, bin49.fa_assembly.RAST.CDS.2420, bin49.fa_assembly.RAST.CDS.672, bin49.fa_assembly.RAST.CDS.672_mRNA, bin49.fa_assembly.RAST.CDS.2357, bin49.fa_assembly.RAST.CDS.2612, bin49.fa_assembly.RAST.CDS.2358, bin49.fa_assembly.RAST.CDS.1203_mRNA, bin49.fa_assembly.RAST.CDS.2358_mRNA, bin49.fa_assembly.RAST.CDS.567, bin49.fa_assembly.RAST.CDS.2357_mRNA, bin49.fa_assembly.RAST.CDS.2611, bin49.fa_assembly.RAST.CDS.2611_mRNA, bin49.fa_assembly.RAST.CDS.2612_mRNA, bin49.fa_assembly.RAST.CDS.567_mRNA, bin49.fa_assembly.RAST.CDS.1204_mRNA, bin49.fa_assembly.RAST.CDS.1567_mRNA, bin49.fa_assembly.RAST.CDS.1204, bin49.fa_assembly.RAST.CDS.1203, bin49.fa_assembly.RAST.CDS.1567, bin49.fa_assembly.RAST.CDS.1501_mRNA, bin49.fa_assembly.RAST.CDS.1501, bin49.fa_assembly.RAST.CDS.2101_mRNA, bin49.fa_assembly.RAST.CDS.2101, bin49.fa_assembly.RAST.CDS.2100, bin49.fa_assembly.RAST.CDS.1500_mRNA, bin49.fa_assembly.RAST.CDS.2100_mRNA, bin49.fa_assembly.RAST.CDS.1500, bin49.fa_assembly.RAST.CDS.7, bin49.fa_assembly.RAST.CDS.7_mRNA, bin49.fa_assembly.RAST.CDS.2057_mRNA, bin49.fa_assembly.RAST.CDS.1299, bin49.fa_assembly.RAST.CDS.1299_mRNA, bin49.fa_assembly.RAST.CDS.2057, bin49.fa_assembly.RAST.CDS.262, bin49.fa_assembly.RAST.CDS.159_mRNA, bin49.fa_assembly.RAST.CDS.159, bin49.fa_assembly.RAST.CDS.76_mRNA, bin49.fa_assembly.RAST.CDS.76